Pathway: Benzoate degradation - Methanococcus maripaludis DSM 2067
KEGG pathway mmad00362
Organism: Methanococcus maripaludis DSM 2067 (Prokaryotes > Archaea > Methanobacteriota > Methanococcus)
Genes are placed on KEGG's reference pathway by orthology. The organism may not use every step.
Class: Metabolism > Xenobiotics biodegradation and metabolism

Reactions:
* 2-Hydroxymuconate <=> gamma-Oxalocrotonate (R03966, EC 5.3.2.6). Catalysed by 4-oxalocrotonate tautomerase: MMJJ_00790.
* 2-Carboxy-2,5-dihydro-5-oxofuran-2-acetate <=> 2-Oxo-2,3-dihydrofuran-5-acetate. 2-Carboxy-2,5-dihydro-5-oxofuran-2-acetate <=> 2-Oxo-2,3-dihydrofuran-5-acetate + CO2 (R03470, EC 4.1.1.44). Catalysed by 4-carboxymuconolactone decarboxylase: MMJJ_01900.
* Acetoacetyl-CoA => Acetyl-CoA. 2 Acetyl-CoA <=> CoA + Acetoacetyl-CoA (R00238, EC 2.3.1.9). Catalysed by acetyl-CoA C-acetyltransferase: MMJJ_16330.
